Pathway: Alanine, aspartate and glutamate metabolism - Yersinia pseudotuberculosis EP2/+
KEGG pathway ypr00250
Organism: Yersinia pseudotuberculosis EP2/+ (Prokaryotes > Bacteria > Enterobacteria > Yersinia)
The steps and any description are KEGG's general ones. This genome's genes are matched to them by orthology.
Class: Metabolism > Amino acid metabolism

GABA (gamma-Aminobutyrate) shunt (module M00027, partly present)
1) L-Glutamate => 4-Aminobutanoate. Reaction R00261. No gene is listed for this step.
2) 4-Aminobutanoate <=> Succinate semialdehyde. 4-Aminobutanoate + 2-Oxoglutarate <=> Succinate semialdehyde + L-Glutamate (R01648, EC 2.6.1.19). Catalysed by 4-aminobutyrate aminotransferase: gabT (BZ20_3397).
3) Succinate semialdehyde => Succinate. Succinate semialdehyde + NAD+ + H2O <=> Succinate + NADH + H+ (R00713, EC 1.2.1.16). Catalysed by succinate-semialdehyde dehydrogenase / glutarate-semialdehyde dehydrogenase: BZ20_2570, gabD (BZ20_659). Alternatively: Succinate semialdehyde + NADP+ + H2O <=> Succinate + NADPH + H+ (R00714, EC 1.2.1.16, 1.2.1.79). Catalysed by succinate-semialdehyde dehydrogenase / glutarate-semialdehyde dehydrogenase: BZ20_2570, gabD.

Further reactions
- L-Glutamate <=> Ammonia + 2-Oxoglutarate. L-Glutamate + NADP+ + H2O <=> 2-Oxoglutarate + Ammonia + NADPH + H+ (R00248, EC 1.4.1.13, 1.4.1.4). Catalysed by glutamate dehydrogenase (NADP+): gdhA (BZ20_2279); glutamate synthase (NADPH) large chain: BZ20_2615; glutamate synthase (NADPH) small chain: BZ20_2614.
- L-Glutamine + 2-Oxoglutarate => L-Glutamate. 2 L-Glutamate + NADP+ <=> L-Glutamine + 2-Oxoglutarate + NADPH + H+ (R00114, EC 1.4.1.13). Catalysed by glutamate synthase (NADPH) large chain: BZ20_2615; glutamate synthase (NADPH) small chain: BZ20_2614.
- L-Glutamate => L-Glutamine. ATP + L-Glutamate + Ammonia <=> ADP + Orthophosphate + L-Glutamine (R00253, EC 6.3.1.2). Catalysed by glutamine synthetase: glnA (BZ20_2097).
- L-Glutamine => Ammonia + L-Glutamate. L-Glutamine + H2O <=> L-Glutamate + Ammonia (R00256, EC 3.5.1.2, 6.3.5.5). Catalysed by glutaminase: glsA (BZ20_181), glsA (BZ20_2974); carbamoyl-phosphate synthase large subunit: carB (BZ20_1470); carbamoyl-phosphate synthase small subunit: carA (BZ20_1471).
- L-Glutamine => Carbamoyl phosphate. 2 ATP + L-Glutamine + HCO3- + H2O <=> 2 ADP + Orthophosphate + L-Glutamate + Carbamoyl phosphate (R00575, EC 6.3.5.5). Catalysed by carbamoyl-phosphate synthase large subunit: carB; carbamoyl-phosphate synthase small subunit: carA.
- 2-Oxoglutaramate => 2-Oxoglutarate. 2-Oxoglutaramate + H2O <=> 2-Oxoglutarate + Ammonia (R00269, EC 3.5.1.3). Catalysed by omega-amidase: BZ20_1175.
- L-Glutamine => D-Glucosamine 6-phosphate. L-Glutamine + D-Fructose 6-phosphate <=> L-Glutamate + D-Glucosamine 6-phosphate (R00768, EC 2.6.1.16). Catalysed by glutamine---fructose-6-phosphate transaminase (isomerizing): glmS (BZ20_2137).
- L-Glutamine => 5-Phosphoribosylamine. 5-Phosphoribosylamine + Diphosphate + L-Glutamate <=> L-Glutamine + 5-Phospho-alpha-D-ribose 1-diphosphate + H2O (R01072, EC 2.4.2.14). Catalysed by amidophosphoribosyltransferase: purF (BZ20_3598).
- (S)-1-Pyrroline-5-carboxylate <=> L-Glutamate. (S)-1-Pyrroline-5-carboxylate + NAD+ + 2 H2O <=> L-Glutamate + NADH + H+ (R00707, EC 1.2.1.88). Catalysed by RHH-type transcriptional regulator, proline utilization regulon repressor / proline dehydrogenase / delta 1-pyrroline-5-carboxylate dehydrogenase: BZ20_252.
- (S)-1-Pyrroline-5-carboxylate <=> L-Glutamate. (S)-1-Pyrroline-5-carboxylate + NADP+ + 2 H2O <=> L-Glutamate + NADPH + H+ (R00708, EC 1.2.1.88). Catalysed by RHH-type transcriptional regulator, proline utilization regulon repressor / proline dehydrogenase / delta 1-pyrroline-5-carboxylate dehydrogenase: BZ20_252.
- L-Alanine <=> Pyruvate. L-Alanine + 2-Oxoglutarate <=> Pyruvate + L-Glutamate (R00258, EC 2.6.1.2). Catalysed by alanine-synthesizing transaminase: BZ20_3620.
- 2-Oxosuccinamate => Oxaloacetate. 2-Oxosuccinamate + H2O <=> Oxaloacetate + Ammonia (R00348, EC 3.5.1.3). Catalysed by omega-amidase: BZ20_1175.
- L-Aspartate <=> Oxaloacetate. L-Aspartate + 2-Oxoglutarate <=> Oxaloacetate + L-Glutamate (R00355, EC 2.6.1.1). Catalysed by aspartate aminotransferase: aspC (BZ20_539).
- L-Aspartate => Oxaloacetate. L-Aspartate + H2O + Oxygen <=> Oxaloacetate + Ammonia + Hydrogen peroxide (R00357, EC 1.4.3.16). Catalysed by L-aspartate oxidase: nadB (BZ20_3277).
- L-Aspartate => L-Asparagine. ATP + L-Aspartate + Ammonia <=> AMP + Diphosphate + L-Asparagine (R00483, EC 6.3.1.1). Catalysed by aspartate--ammonia ligase: asnA (BZ20_2122).
- L-Asparagine => L-Aspartate. L-Asparagine + H2O <=> L-Aspartate + Ammonia (R00485, EC 3.5.1.1). Catalysed by L-asparaginase: ansA (BZ20_23), ansB (BZ20_565).
- L-Aspartate => Fumarate. L-Aspartate <=> Fumarate + Ammonia (R00490, EC 4.3.1.1). Catalysed by aspartate ammonia-lyase: aspA (BZ20_1709).
- L-Aspartate <=> L-Asparagine. ATP + L-Aspartate + L-Glutamine + H2O <=> AMP + Diphosphate + L-Asparagine + L-Glutamate (R00578, EC 6.3.5.4). Catalysed by asparagine synthase (glutamine-hydrolysing): asnB (BZ20_906).
- L-Aspartate => N6-(1,2-Dicarboxyethyl)-AMP. GTP + IMP + L-Aspartate <=> GDP + Orthophosphate + N6-(1,2-Dicarboxyethyl)-AMP (R01135, EC 6.3.4.4). Catalysed by adenylosuccinate synthase: purA (BZ20_1677).
- N6-(1,2-Dicarboxyethyl)-AMP => Fumarate. N6-(1,2-Dicarboxyethyl)-AMP <=> Fumarate + AMP (R01083, EC 4.3.2.2). Catalysed by adenylosuccinate lyase: purB (BZ20_3768).
- L-Aspartate => N-Carbamoyl-L-aspartate. Carbamoyl phosphate + L-Aspartate <=> Orthophosphate + N-Carbamoyl-L-aspartate (R01397, EC 2.1.3.2). Catalysed by aspartate carbamoyltransferase catalytic subunit: pyrB (BZ20_2585); aspartate carbamoyltransferase regulatory subunit: pyrI (BZ20_2584).
- L-Aspartate => N-(L-Arginino)succinate. ATP + L-Citrulline + L-Aspartate <=> AMP + Diphosphate + N-(L-Arginino)succinate (R01954, EC 6.3.4.5). Catalysed by argininosuccinate synthase: argG (BZ20_384).
- N-(L-Arginino)succinate => Fumarate. N-(L-Arginino)succinate <=> Fumarate + L-Arginine (R01086, EC 4.3.2.1). Catalysed by argininosuccinate lyase: argH (BZ20_2010).
